One subsystem of AGORA2 Enterococcus faecalis SF28073, a genome-scale metabolic model of Enterococcus faecalis SF28073, version 2.01: 4 reactions and 5 genes.

1. Dimethylallyltranstransferase, EC 2.5.1.1
   Dimethylallyl diphosphate + Isopentenyl diphosphate → Geranyl diphosphate + Diphosphate  (cytosol)
   Genes: unknown genes and UCM_RS19570 and unknown gene

2. Geranyltranstransferase, EC 2.5.1.10
   Geranyl diphosphate + Isopentenyl diphosphate → Farnesyl diphosphate + Diphosphate  (cytosol)
   Genes: unknown genes and UCM_RS19570

3. Farnesyltranstransferase, EC 2.5.1.29
   Farnesyl diphosphate + Isopentenyl diphosphate → 2-trans,6-trans,10-trans-geranylgeranyl diphosphate(3-) + Diphosphate  (cytosol)
   Genes: (UCM_RS14525 or UCM_RS09055) or UCM_RS14520

4. Farnesyltranstransferase (Trans, Trans, Cis-Geranylgeranyl Diphosphate-Generating), EC 2.5.1.-
   Farnesyl diphosphate + Isopentenyl diphosphate → Diphosphate + trans,trans,cis-Geranylgeranyl diphosphate  (cytosol)
   Genes: UCM_RS10620

Genes: UCM_RS19570, UCM_RS14525, UCM_RS09055, UCM_RS14520, UCM_RS10620

Subsystem: Cholesterol metabolism